Selenoamino acid metabolism in an organism or community that the file does not name
Subsystem of SRR9275468.asm1 (Gibbons-Lab/2021_microbiome_course_data), a genome-scale metabolic model of an organism or community that the file does not name. It holds 4 reactions and 5 genes.
The model file names no subsystems; reactions are grouped by the subsystem or pathway that their identifiers have in BiGG, VMH, KEGG or MetaCyc, so a group may be only a fragment of its pathway.

- ATP + H+ + Selenate => Adenylylselenate + Diphosphate in the cytosol. Selenate adenylyltransferase (EC 2.7.7.4), encoded by k79_327_6 or (k79_327_4 and k79_327_5).
- Adenylylselenate + ATP => 3'-Phosphoadenylylselenate + ADP + H+ in the cytosol. Adenylyl-selenate kinase (EC 2.7.1.25), encoded by k79_327_6 or (k79_327_4 and k79_327_5).
- O-Acetyl-L-serine + Selenide => Acetate + Selenocysteine in the cytosol. O3-Acetyl-L-serine acetate-lyase (adding hydrogen sulfide), cytosol (EC 2.5.1.47), encoded by k79_56_21.
- NADPH + Selenocysteine => L-Alanine + NADP+ + Selenide in the cytosol. Selenocysteine lyase (nadph), encoded by k79_44_14.

Genes: k79_56_21, k79_327_6, k79_327_4, k79_327_5, k79_44_14